Pyruvate metabolism in an organism or community that the file does not name
Subsystem of YK0002 (franciscozorrilla/melanie_screen_GEMs), a genome-scale metabolic model of an organism or community that the file does not name. It holds 11 reactions and 12 genes.
The model file names no subsystems; reactions are grouped by the subsystem or pathway that their identifiers have in BiGG, VMH, KEGG or MetaCyc, so a group may be only a fragment of its pathway.

1. Acetaldehyde dehydrogenase (acetylating), EC 1.2.1.10
   Acetaldehyde + CoA + NAD+ <=> Acetyl-CoA + H+ + NADH  (cytosol)
   Genes: NZ_CP030105_1_2650

2. Phosphotransacetylase, EC 2.3.1.8
   Acetyl-CoA + Phosphate <=> Acetyl phosphate + CoA  (cytosol)
   Genes: NZ_CP030105_1_308

3. Acetate kinase, EC 2.7.2.15
   Acetate + ATP <=> Acetyl phosphate + ADP  (cytosol)
   Genes: NZ_CP030105_1_2934

4. Aldose reductase (acetol)
   Acetol + H+ + NADPH => (S)-Propane-1,2-diol + NADP+  (cytosol)

5. Lactate racemase, EC 5.1.2.1
   L-Lactate <=> D-Lactate  (cytosol)
   Genes: NZ_CP030105_1_2756

6. D-lactate dehydrogenase, EC 1.1.1.28
   D-Lactate + NAD+ <=> H+ + NADH + Pyruvate  (cytosol)
   Genes: NZ_CP030105_1_1409

7. Pyruvate formate lyase, EC 2.3.1.54
   CoA + Pyruvate => Acetyl-CoA + Formate  (cytosol)
   Genes: NZ_CP030105_1_1791 or NZ_CP030105_1_2376 or NZ_CP030105_1_2377 or (NZ_CP030105_1_1791 and NZ_CP030105_1_1793) or (NZ_CP030105_1_2376 and NZ_CP030105_1_2377)

8. Pyruvate flavodoxin oxidoreductase, EC 1.2.7.-, 1.2.7.1
   CoA + H+ + Pyruvate + Flavodoxin (oxidized) - obsolete => Acetyl-CoA + CO2 + Flavodoxin (reduced) - obsolete  (cytosol)
   Genes: NZ_CP030105_1_1950

9. Pyruvate synthase
   CoA + 2 Flavodoxin semi oxidized + Pyruvate => Acetyl-CoA + CO2 + 2 Flavodoxin reduced + H+  (cytosol)
   Genes: NZ_CP030105_1_1950

10. Pyruvate Oxidase (2)
   H+ + H2O + 1.5 O2 + Phosphate + Pyruvate => Acetyl phosphate + CO2 + 2 Hydrogen peroxide  (cytosol)
   Genes: NZ_CP030105_1_2583

11. Sodium transport out via ABC system, EC 3.6.3.15, 3.6.3.7
   ATP [cytosol] + H2O [cytosol] + Sodium [cytosol] => ADP [cytosol] + H+ [cytosol] + Phosphate [cytosol] + Sodium [extracellular space]
   Genes: NZ_CP030105_1_1299